One subsystem of KBase model GCF_000025605.1, a genome-scale metabolic model of Thermocrinis albus DSM 14484: 4 reactions and 3 genes.
The model file names no subsystems; reactions are grouped by the subsystem or pathway that their identifiers have in BiGG, VMH, KEGG or MetaCyc, so a group may be only a fragment of its pathway.

1. ATP:pyruvate,water phosphotransferase, EC 2.7.9.2
   H2O + ATP + Pyruvate → Phosphate + AMP + Phosphoenolpyruvate + 3 H+  (cytosol)
   Genes: THAL_RS00240

2. phosphate:oxaloacetate carboxy-lyase (adding phosphate;phosphoenolpyruvate-forming), EC 4.1.1.31
   H2O + CO2 + Phosphoenolpyruvate → Phosphate + Oxaloacetate + H+  (cytosol)

3. Acetyl phosphate phosphohydrolase, EC 3.6.1.7
   H2O + Acetylphosphate → Phosphate + Acetate + H+  (cytosol)
   Genes: THAL_RS02210

4. (R)-S-Lactoylglutathione hydrolase, EC 3.1.2.6
   H2O + (R)-S-Lactoylglutathione → GSH + H+ + D-Lactate  (cytosol)
   Genes: THAL_RS06220

Subsystem: Pyruvate metabolism